Transport of unknown mechanism in an organism or community that the file does not name
Subsystem of SRR9206185.asm1 (Gibbons-Lab/2021_microbiome_course_data), a genome-scale metabolic model of an organism or community that the file does not name. It holds 7 reactions and 1 gene.
The model file names no subsystems; reactions are grouped by the subsystem or pathway that their identifiers have in BiGG, VMH, KEGG or MetaCyc, so a group may be only a fragment of its pathway.

1. Acetamide transport, extracellular (ADtr)
   Acetamide [extracellular space] → Acetamide [cytosol]
   MetaNetX MNXR95496

2. AM2Et
   2-Aminoethylphosphonate [extracellular space] → 2-Aminoethylphosphonate [cytosol]

3. Release of biotin across the basolatral membrane (BTNTe)
   Biotin [cytosol] ⇌ Biotin [extracellular space]
   Rhea 28458, 28459; MetaNetX MNXR96333

4. DH23t
   2,3-Dihydroxybenzoate [cytosol] + H+ [cytosol] → 2,3-dihydroxybenzoate [extracellular space]

5. HAMt
   Hydroxylamine [extracellular space] → Hydroxylamine [cytosol]

6. IBTOLt
   Isobutanol [cytosol] → Isobutanol [extracellular space]

7. Inorganic phosphate exchange, diffusion (PIt)
   Phosphate [cytosol] → Phosphate [extracellular space]
   Genes: k141_131_34
   Rhea 32823, 32824; MetaNetX MNXR102871